One subsystem of 28118.0 (lanl/friendlyNets), a genome-scale metabolic model of Odoribacter splanchnicus: 9 reactions and 8 genes.
The model file names no subsystems; reactions are grouped by the subsystem or pathway that their identifiers have in BiGG, VMH, KEGG or MetaCyc, so a group may be only a fragment of its pathway.

1. 6-Phospho-D-glucono-1,5-lactone lactonohydrolase, EC 3.1.1.31
   6-phospho-D-glucono-1-5-lactone + H2O -> H+ + 6-Phospho-D-gluconate  (cytosol)
   Genes: SNV35892.1

2. 6-Phospho-D-gluconate:NADP+ 2-oxidoreductase (decarboxylating), EC 1.1.1.351, 1.1.1.44
   NADP + 6-Phospho-D-gluconate -> NADPH + CO2 + D-Ribulose5-phosphate  (cytosol)
   Genes: SNV38430.1

3. D-ribose-5-phosphate aldose-ketose-isomerase, EC 5.3.1.6
   ribose-5-phosphate <-> D-Ribulose5-phosphate  (cytosol)
   Genes: SNV42151.1

4. D-Ribulose-5-phosphate 3-epimerase, EC 5.1.3.1
   D-Ribulose5-phosphate <-> D-Xylulose5-phosphate  (cytosol)
   Genes: SNV25626.1

5. Sedoheptulose-7-phosphate:D-glyceraldehyde-3-phosphate glycolaldehyde transferase, EC 2.2.1.1
   Glyceraldehyde3-phosphate + Sedoheptulose7-phosphate <-> ribose-5-phosphate + D-Xylulose5-phosphate  (cytosol)
   Genes: SNV29589.1

6. ATP:D-ribose-5-phosphate diphosphotransferase, EC 2.7.6.1
   ATP + ribose-5-phosphate <-> AMP + H+ + PRPP  (cytosol)
   Genes: SNV40886.1

7. 2-deoxy-D-ribose-5-phosphate acetaldehyde-lyase (D-glyceraldehyde-3-phosphate-forming), EC 4.1.2.4
   deoxyribose-5-phosphate <-> Acetaldehyde + Glyceraldehyde3-phosphate  (cytosol)
   Genes: SNV41114.1

8. sedoheptulose-7-phosphate:D-glyceraldehyde-3-phosphate glyceronetransferase, EC 2.2.1.2
   Glyceraldehyde3-phosphate + Sedoheptulose7-phosphate <-> D-fructose-6-phosphate + D-Erythrose4-phosphate  (cytosol)
   Genes: SNV36050.1

9. D-Ribose 1,5-phosphomutase, EC 5.4.2.2, 5.4.2.7
   Ribose 1-phosphate -> ribose-5-phosphate  (cytosol)

Subsystem: Pentose phosphate pathway